One subsystem of 1283.980 (emmamglass/Bacterial_Pathogens_GENRE_Database), a genome-scale metabolic model of Staphylococcus haemolyticus: 6 reactions and 8 genes.
The model file names no subsystems; reactions are grouped by the subsystem or pathway that their identifiers have in BiGG, VMH, KEGG or MetaCyc, so a group may be only a fragment of its pathway.
The model names genes by KEGG entries, such as sha:SH0547. These are probably homologs, not this organism's own genes.

1. 2,5-dioxopentanoate:NADP+ 5-oxidoreductase, EC 1.2.1.26, 1.2.1.3
   2,5-Dioxopentanoate + NADP + H2O ⇌ NADPH + 2-Oxoglutarate + 2 H+  (cytosol)
   Genes: sha:SH0547 or sha:SH0913 or sha:SH1033 or shh:ShL2_02157

2. ATP:D-ribulose 5-phosphotransferase, EC 2.7.1.16
   alpha-D-Ribulose + ATP ⇌ ADP + H+ + D-Ribulose5-phosphate  (cytosol)
   Genes: lpl:lp_3556

3. ATP:L-ribulose 5-phosphotransferase, EC 2.7.1.16
   L-Ribulose + ATP ⇌ L-ribulose-5-phosphate + ADP + H+  (cytosol)
   Genes: lpl:lp_3556

4. GALU, EC 2.7.7.9
   UTP + Glucose-1-phosphate ⇌ PPi + UDP-glucose  (cytosol)
   Genes: sha:SH0579

5. 2,3-cis-polyol(DPN) dehydrogenase (C3-5), EC 1.1.1.9
   Xylitol + NAD ⇌ D-Lyxulose + NADH + H+  (cytosol)
   Genes: sha:SH0215

6. Xylulokinase, EC 2.7.1.17
   ATP + D-Lyxulose ⇌ ADP + H+ + D-Xylulose5-phosphate  (cytosol)
   Genes: shh:ShL2_00432

Genes: sha:SH0547, sha:SH0913, sha:SH1033, shh:ShL2_02157, lpl:lp_3556, sha:SH0579, sha:SH0215, shh:ShL2_00432

Subsystem: Pentose and glucuronate interconversions